C4 photosynthetic carbon assimilation cycle, NADP-ME type in an organism or community that the file does not name
Subsystem of filtered-Reactions.tbl (DriesClose/Validation-PaRMMoSaHN), a genome-scale metabolic model of an organism or community that the file does not name. It holds 3 reactions and 4 genes.

1. (S)-Malate:NADP+ oxidoreductase(oxaloacetate-decarboxylating), EC 1.1.1.40
   NADP + L-Malate => CO2 + Pyruvate + NADPH  (cytosol)
   Genes: HFBJIN_20495 or HFBJIN_26290

2. ATP:pyruvate,phosphate phosphotransferase, EC 2.7.9.1
   Phosphate + Pyruvate + ATP => PPi + 2 H+ + AMP + Phosphoenolpyruvate  (cytosol)
   Genes: HFBJIN_04710

3. oxaloacetate carboxy-lyase (pyruvate-forming), EC 1.1.1.38
   H+ + Oxaloacetate => CO2 + Pyruvate  (cytosol)
   Genes: HFBJIN_25400 or HFBJIN_20495 or HFBJIN_26290